Drug metabolism in Cutibacterium acnes HL043PA1
Subsystem of AGORA2 Cutibacterium acnes HL043PA1, a genome-scale metabolic model of Cutibacterium acnes HL043PA1, version 2.01. It holds 171 reactions and 2 genes.

1. 1-hydroxy S-ibuprofen beta-glucuronidase
   1-hydroxy S-ibuprofen-glucuronide + H2O → 1-hydroxy S-ibuprofen + D-glucuronate + H+  (cytosol)
   Genes: 765072.3.348_56.peg

2. 1-OH-midazolam-glucuronide beta-glucuronidase
   1-OH-midazolam-glucuronide + H2O → 1-OH-midazolam + D-glucuronate  (cytosol)
   Genes: 765072.3.348_56.peg

3. 2-hydroxy-atorvastatin-acyl-glucuronide beta-glucuronidase
   2-hydroxy-atorvastatin-acyl-glucuronide + H2O → 2-hydroxy-atorvastatin-acid / ortho-hydroxy-atorvastatin acid + D-glucuronate + H+  (cytosol)
   Genes: 765072.3.348_56.peg

4. 2-hydroxy-atorvastatin-lactone-glucuronide beta-glucuronidase
   2-hydroxy-atorvastatin-lactone-glucuronide + H2O → 2-hydroxy-atorvastatin-lactone / ortho-hydroxy-atorvastatin lactone + D-glucuronate  (cytosol)
   Genes: 765072.3.348_56.peg

5. 2-hydroxy-S-ibuprofen beta-glucuronidase
   2-hydroxy S-ibuprofen-glucuronide + H2O → 2-hydroxy-S-ibuprofen + D-glucuronate + H+  (cytosol)
   Genes: 765072.3.348_56.peg

6. 2-Hydroxy Carbamazepine Glucuronide beta-glucuronidase
   2-Hydroxy Carbamazepine Glucuronide + H2O → 2-Hydroxycarbamazepine + D-glucuronate  (cytosol)
   Genes: 765072.3.348_56.peg

7. 2-Hydroxymetronidazole Glucuronide beta-glucuronidase
   2-Hydroxymetronidazole Glucuronide + H2O → 2-Hydroxymetronidazole + D-glucuronate  (cytosol)
   Genes: 765072.3.348_56.peg

8. 3-hydroxy S-ibuprofen beta-glucuronidase
   3-hydroxy S-ibuprofen-glucuronide + H2O → 3-hydroxy S-ibuprofen + D-glucuronate + H+  (cytosol)
   Genes: 765072.3.348_56.peg

9. 3-Hydroxy Carbamazepine Glucuronide beta-glucuronidase
   3-Hydroxy Carbamazepine Glucuronide + H2O → 3-Hydroxycarbamazepine + D-glucuronate  (cytosol)
   Genes: 765072.3.348_56.peg

10. 3-Hydroxydesloratadine Glucuronide beta-glucuronidase
   3-Hydroxydesloratadine Glucuronide + H2O → 3-Hydroxydesloratadine + D-glucuronate  (cytosol)
   Genes: 765072.3.348_56.peg

11. 3-Hydroxy N-Desethylamiodarone Glucuronide (3-Hydroxy_MDEA_Glc) (M15) beta-glucuronidase
   3-Hydroxy N-Desethylamiodarone Glucuronide (3-Hydroxy_MDEA_Glc) (M15) + H2O → 3-Hydroxy N-Desethylamiodarone (3-Hydroxy_MDEA) (M8) + D-glucuronate  (cytosol)
   Genes: 765072.3.348_56.peg

12. 3-Hydroxymorphinan O-Glucuronide beta-glucuronidase
   3-Hydroxymorphinan O-Glucuronide + H2O → 3-Hydroxymorphinan + D-glucuronate  (cytosol)
   Genes: 765072.3.348_56.peg

13. 4-Dehydroxytempol 1-O-Glucuronide beta-glucuronidase
   4-Dehydroxytempol 1-O-Glucuronide + H2O → 4-Dehydroxytempol + D-glucuronate + H+  (cytosol)
   Genes: 765072.3.348_56.peg

14. 4-OH-midazolam-glucuronide beta-glucuronidase
   4-OH-midazolam-glucuronide + H2O → 4-OH-midazolam + D-glucuronate  (cytosol)
   Genes: 765072.3.348_56.peg

15. 4-Hydroxydiclofenac Glucuronide beta-glucuronidase
   4-Hydroxydiclofenac Glucuronide + H2O → 4-Hydroxydiclofenac + D-glucuronate + H+  (cytosol)
   Genes: 765072.3.348_56.peg

16. 4-Hydroxybenzyl Ketoprofen Glucuronide beta-glucuronidase
   4-Hydroxybenzyl Ketoprofen Glucuronide + H2O → 4-Hydroxybenzyl Ketoprofen + D-glucuronate + H+  (cytosol)
   Genes: 765072.3.348_56.peg

17. 4-Hydroxy Levamisole Glucuronide beta-glucuronidase
   4-Hydroxy Levamisole Glucuronide + H2O → 4-Hydroxy Levamisole (M1) + D-glucuronate  (cytosol)
   Genes: 765072.3.348_56.peg

18. 4-Hydroxymethamphetamine Glucuronide beta-glucuronidase
   4-Hydroxymethamphetamine Glucuronide + H2O → 4-Hydroxymethamphetamine + D-glucuronate + H+  (cytosol)
   Genes: 765072.3.348_56.peg

19. 4-Hydroxypropranolol Glucuronide beta-glucuronidase
   4-Hydroxypropranolol Glucuronide + H2O → 4-Hydroxypropanolol + D-glucuronate  (cytosol)
   Genes: 765072.3.348_56.peg

20. 4-Hydroxy Triazolam Glucuronide beta-glucuronidase
   4-Hydroxy Triazolam Glucuronide + H2O → 4-Hydroxytriazolam + D-glucuronate  (cytosol)
   Genes: 765072.3.348_56.peg

21. 4-Hydroxyvoriconazole Glucuronide beta-glucuronidase
   4-Hydroxyvoriconazole Glucuronide + H2O → 4-Hydroxyvoriconazole + D-glucuronate + H+  (cytosol)
   Genes: 765072.3.348_56.peg

22. 5-hydroxy-fluvastatin-glucuronide beta-glucuronidase
   5-hydroxy-fluvastatin-glucuronide + H2O → 5-hydroxy-fluvastatin + D-glucuronate  (cytosol)
   Genes: 765072.3.348_56.peg

23. 5-Hydroxy-Sulfapyridine-O-Glucuronide beta-glucuronidase
   5-Hydroxy-Sulfapyridine-O-Glucuronide + H2O → 5-Hydroxy-Sulfapyridine + D-glucuronate + H+  (cytosol)
   Genes: 765072.3.348_56.peg

24. 6-beta-OH-gliclazide-glucuronide beta-glucuronidase
   6-beta-OH-gliclazide-glucuronide + H2O → 6-beta-OH-gliclazide + D-glucuronate  (cytosol)
   Genes: 765072.3.348_56.peg

25. 6-hydroxy-fluvastatin-glucuronide beta-glucuronidase
   6-hydroxy-fluvastatin-glucuronide + H2O → 6-hydroxy-fluvastatin + D-glucuronate  (cytosol)
   Genes: 765072.3.348_56.peg

26. 7-beta-OH-gliclazide beta-glucuronidase
   7-beta-OH-gliclazide-glucuronide + H2O → 7-beta-OH-gliclazide + D-glucuronate  (cytosol)
   Genes: 765072.3.348_56.peg

27. 7-hydroxy-Efavirenz Glucuronide beta-glucuronidase
   7-hydroxy-Efavirenz Glucuronide + H2O → 7-hydroxy-Efavirenz + D-glucuronate + H+  (cytosol)
   Genes: 765072.3.348_56.peg

28. 8 14-Dihydroxyefavirenz Glucuronide beta-glucuronidase
   8,14-Dihydroxyefavirenz Glucuronide + H2O → 8,14-Dihydroxyefavirenz + D-glucuronate + H+  (cytosol)
   Genes: 765072.3.348_56.peg

29. 8-hydroxy-Efavirenz Glucuronide beta-glucuronidase
   8-hydroxy-Efavirenz Glucuronide + H2O → 8-hydroxy-Efavirenz + D-glucuronate + H+  (cytosol)
   Genes: 765072.3.348_56.peg

30. Acetaminophen glucuronide beta-glucuronidase
   Acetaminophen glucuronide + H2O → acetaminophen/ paracetamol + D-glucuronate  (cytosol)
   Genes: 765072.3.348_56.peg

31. Acetaminophen Glucuronide beta-glucuronidase
   Acetaminophen Glucuronide + H2O → acetaminophen/ paracetamol + D-glucuronate  (cytosol)
   Genes: 765072.3.348_56.peg

32. Acetyl 4-Aminobenzoylglycine Glucuronide beta-glucuronidase
   Acetyl 4-Aminobenzoylglycine Glucuronide + H2O → Acetyl 4-Aminobenzoylglycine + D-glucuronate  (cytosol)
   Genes: 765072.3.348_56.peg

33. 4-Hydroxyalprazolam Glucuronide beta-glucuronidase
   4-Hydroxyalprazolam Glucuronide + H2O → 4-Hydroxyalprazolam + D-glucuronate  (cytosol)
   Genes: 765072.3.348_56.peg

34. Alpha-Hydroxyalprazolam Glucuronide beta-glucuronidase
   Alpha-Hydroxyalprazolam Glucuronide + H2O → Alpha-Hydroxyalprazolam + D-glucuronate  (cytosol)
   Genes: 765072.3.348_56.peg

35. Desmethylalfentanil Glucuronide (AM14 Glucuronide) beta-glucuronidase
   Desmethylalfentanil Glucuronide (AM14 Glucuronide) + H2O → Desmethylalfentanil (AM14) + D-glucuronate + H+  (cytosol)
   Genes: 765072.3.348_56.peg

36. AM1c-glucuronide (cyclosporine) beta-glucuronidase
   AM1c-glucuronide (cyclosporine) + H2O → AM1c (cyclosporine) + D-glucuronate  (cytosol)
   Genes: 765072.3.348_56.peg

37. N-(4-Hydroxyphenyl)Propanamide Glucuronide (AM5 Glucuronide) beta-glucuronidase
   N-(4-Hydroxyphenyl)Propanamide Glucuronide (AM5 Glucuronide) + H2O → N-(4-Hydroxyphenyl)Propanamide (AM5) + D-glucuronate + H+  (cytosol)
   Genes: 765072.3.348_56.peg

38. Desmethylnoralfentanil Glucuronide (AM6 Glucuronide) beta-glucuronidase
   Desmethylnoralfentanil Glucuronide (AM6 Glucuronide) + H2O → Desmethylnoralfentanil (AM6) + D-glucuronate + H+  (cytosol)
   Genes: 765072.3.348_56.peg

39. Carboxylamiodarone Glucuronide (M19) beta-glucuronidase
   Carboxylamiodarone Glucuronide (M19) + H2O → Carboxylamiodarone (M12) + D-glucuronate + H+  (cytosol)
   Genes: 765072.3.348_56.peg

40. Amiodarone Glucuronide (M16) beta-glucuronidase
   Amiodarone Glucuronide (M16) + H2O → Amiodarone + D-glucuronate + H+  (cytosol)
   Genes: 765072.3.348_56.peg

41. Amantadine M6 Glucuronide beta-glucuronidase
   Amantadine M6 Glucuronide + H2O → Oxidation Product Of M3 M6 + D-glucuronate  (cytosol)
   Genes: 765072.3.348_56.peg

42. 4-Aminobenzoylglycine Glucuronide beta-glucuronidase
   4-Aminobenzoylglycine Glucuronide + H2O → 4-Aminobenzoylglycine + D-glucuronate  (cytosol)
   Genes: 765072.3.348_56.peg

43. atorvastatin-acyl-glucuronide / G2 beta-glucuronidase
   atorvastatin-acyl-glucuronide / G2 → atorvastatin-lactone + D-glucuronate  (cytosol)
   Genes: 765072.3.348_56.peg

44. atorvastatin-ether-glucuronide -G1 beta-glucuronidase
   atorvastatin-ether-glucuronide -G1 + 2 H2O → atorvastatin-acid + 2 D-glucuronate  (cytosol)
   Genes: 765072.3.348_56.peg

45. atorvastatin-lactone-ether-glucuronide / G3 beta-glucuronidase
   atorvastatin-lactone-ether-glucuronide / G3 + H2O → atorvastatin-lactone + D-glucuronate  (cytosol)
   Genes: 765072.3.348_56.peg

46. Bis-(P-Hydroxy-Phenyl)-Pyridyl-2-Methane Glucuronide beta-glucuronidase
   Bis-(P-Hydroxy-Phenyl)-Pyridyl-2-Methane Glucuronide + H2O → (Bis-(P-Hydroxyphenyl)-Pyridyl-2-Methane + D-glucuronate + H+  (cytosol)
   Genes: 765072.3.348_56.peg

47. BILR M10 beta-glucuronidase
   BILR M10 + H2O → BILR 355 + D-glucuronate + H+  (cytosol)
   Genes: 765072.3.348_56.peg

48. BILR M12 beta-glucuronidase
   BILR M12 + H2O → BILR M7 + D-glucuronate + H+  (cytosol)
   Genes: 765072.3.348_56.peg

49. BILR M15 beta-glucuronidase
   BILR M15 + H2O → BILR M14 + D-glucuronate + H+  (cytosol)
   Genes: 765072.3.348_56.peg

50. BILR M16 beta-glucuronidase
   BILR M16 + H2O → BILR 355 + D-glucuronate + H+  (cytosol)
   Genes: 765072.3.348_56.peg

51. Bosentan Glucuronide beta-glucuronidase
   Bosentan Glucuronide + H2O → Bosentan + D-glucuronate + H+  (cytosol)
   Genes: 765072.3.348_56.peg

52. Benzoic Acid Glucuronide beta-glucuronidase
   Benzoic Acid Glucuronide + H2O → benzoate + D-glucuronate + H+  (cytosol)
   Genes: 765072.3.348_56.peg

53. S-carboxy ibuprofen beta-glucuronidase
   S-carboxy ibuprofen glucuronide + H2O → S-carboxy ibuprofen + D-glucuronate + H+  (cytosol)
   Genes: 765072.3.348_56.peg

54. Carbamazepine Glucuronide beta-glucuronidase
   Carbamazepine Glucuronide + H2O → Carbamazepine + D-glucuronate  (cytosol)
   Genes: 765072.3.348_56.peg

55. CD6168 Glucuronide beta-glucuronidase
   CD6168 Glucuronide + H2O → CD6168 + D-glucuronate + 2 H+  (cytosol)
   Genes: 765072.3.348_56.peg

56. Chloramphenicol 3-Glucuronide beta-glucuronidase
   Chloramphenicol 3-Glucuronide + H2O → Chloramphenicol + D-glucuronate  (cytosol)
   Genes: 765072.3.348_56.peg

57. Carboxycelecoxib Glucuronide beta-glucuronidase
   Carboxycelecoxib Glucuronide + H2O → Carboxycelecoxib + D-glucuronate + H+  (cytosol)
   Genes: 765072.3.348_56.peg

58. Celecoxib Glucuronide beta-glucuronidase
   Celecoxib Glucuronide + H2O → Celecoxib + D-glucuronate  (cytosol)
   Genes: 765072.3.348_56.peg

59. Clopidogrel Acyl-Beta-D-Glucuronide beta-glucuronidase
   Clopidogrel Acyl-Beta-D-Glucuronide + H2O → Clopidogrel Carboxylic Acid + D-glucuronate  (cytosol)
   Genes: 765072.3.348_56.peg

60. cerivastatin-M1-glucuronide beta-glucuronidase
   cerivastatin-M1-glucuronide + H2O → cerivastatin-M1 + D-glucuronate  (cytosol)
   Genes: 765072.3.348_56.peg

61. cerivastatin-M23-glucuronide beta-glucuronidase
   cerivastatin-M23-glucuronide + H2O → cerivastatin-M23 + D-glucuronate  (cytosol)
   Genes: 765072.3.348_56.peg

62. Deaminated Amiodarone Glucuronide (M14) beta-glucuronidase
   Deaminated Amiodarone Glucuronide (M14) + H2O → Deaminated Amiodarone (M5) + D-glucuronate  (cytosol)
   Genes: 765072.3.348_56.peg

63. Diclofenac Acyl Glucuronide beta-glucuronidase
   Diclofenac Acyl Glucuronide + H2O → Diclofenac + D-glucuronate + H+  (cytosol)
   Genes: 765072.3.348_56.peg

64. Di-N-Desethylamiodarone Glucuronide Conjugate (DDEA_Glc) beta-glucuronidase
   Di-N-Desethylamiodarone Glucuronide Conjugate (DDEA_Glc) + H2O → Di-N-Desethylamiodarone (DDEA) + D-glucuronate  (cytosol)
   Genes: 765072.3.348_56.peg

65. Desmethylastemozole Glucuronide beta-glucuronidase
   Desmethylastemozole Glucuronide + H2O → Desmethylastemizole + D-glucuronate  (cytosol)
   Genes: 765072.3.348_56.peg

66. Cytidine Deaminase (Gemcitabine)
   Gemcitabine + H2O + H+ → 2,2-Difluorodeoxyuridine + Ammonium  (cytosol)
   Genes: 765072.3.2121.peg

67. Digoxin 16-Glucuronide beta-glucuronidase
   Digoxin 16-Glucuronide + H2O → Digoxin + D-glucuronate + H+  (cytosol)
   Genes: 765072.3.348_56.peg

68. Deleobuvir Glucuronide beta-glucuronidase
   Deleobuvir Glucuronide + H2O → Deleobuvir + D-glucuronate + 2 H+  (cytosol)
   Genes: 765072.3.348_56.peg

69. Donepezil Metabolite M11 beta-glucuronidase
   Donepezil Metabolite M11 + H2O → 6-O-Desmethyldonepezil + D-glucuronate  (cytosol)
   Genes: 765072.3.348_56.peg

70. Donepezil Metabolite M12 beta-glucuronidase
   Donepezil Metabolite M12 + H2O → 5-O-Desmethyl Donepezil + D-glucuronate  (cytosol)
   Genes: 765072.3.348_56.peg

71. Donepezil Metabolite M13 beta-glucuronidase
   Donepezil Metabolite M13 + H2O → Donepezil Metabolite M9 + D-glucuronate  (cytosol)
   Genes: 765072.3.348_56.peg

72. Donepezil Metabolite M14 beta-glucuronidase
   Donepezil Metabolite M14 + H2O → Donepezil Metabolite M9 + D-glucuronate  (cytosol)
   Genes: 765072.3.348_56.peg

73. Etravarine Dihydroxylated Glucuronide beta-glucuronidase
   Etravarine Dihydroxylated Glucuronide + H2O → Etravarine Dihydroxylated (M4, M5, M6) + D-glucuronate + H+  (cytosol)
   Genes: 765072.3.348_56.peg

74. Dihydroxyvoriconazole Glucuronide beta-glucuronidase
   Dihydroxyvoriconazole Glucuronide + H2O → Dihydroxyvoriconazole + D-glucuronate + H+  (cytosol)
   Genes: 765072.3.348_56.peg

75. Dextrorphan O-Glucuronide beta-glucuronidase
   Dextrorphan O-Glucuronide + H2O → Dextrorphan + D-glucuronate + H+  (cytosol)
   Genes: 765072.3.348_56.peg

76. Efavirenz Glucuronide beta-glucuronidase
   Efavirenz Glucuronide + H2O → Efavirenz + D-glucuronate + H+  (cytosol)
   Genes: 765072.3.348_56.peg

77. Eltrombopag Glucuronide (M2) beta-glucuronidase
   Eltrombopag Glucuronide (M2) + H2O → Eltrombopag + D-glucuronate + H+  (cytosol)
   Genes: 765072.3.348_56.peg

78. Eltrombopag M4 (Glucuronide Conjugate) beta-glucuronidase
   Eltrombopag M4 (Glucuronide Conjugate) + H2O → D-glucuronate + H+ + Sb_Y (Intermediate Of M4)  (cytosol)
   Genes: 765072.3.348_56.peg

79. Estradiol-17-glucuronide beta-glucuronidase
   17beta-estradiol 3-glucosiduronic acid + H2O → Estradiol c + D-glucuronate + H+  (cytosol)
   Genes: 765072.3.348_56.peg

80. Estriol-16-glucuronide beta-glucuronidase
   16-Glucuronide-estriol + H2O → Estriol c + D-glucuronate + H+  (cytosol)
   Genes: 765072.3.348_56.peg

81. Estrone-3-glucuronide beta-glucuronidase
   estrone 3-glucosiduronic acid + H2O → Estrone cytosol + D-glucuronate + H+  (cytosol)
   Genes: 765072.3.348_56.peg

82. Ezetimibe Glucuronide beta-glucuronidase
   Ezetimibe Glucuronide + H2O → Ezetimibe + D-glucuronate  (cytosol)
   Genes: 765072.3.348_56.peg

83. fluvstatin-glucuronide beta-glucuronidase
   fluvstatin-glucuronide + H2O → fluvastatin + D-glucuronate  (cytosol)
   Genes: 765072.3.348_56.peg

84. des-isopropyl-dihydro-fluvastatin-tetranor-glucuronide beta-glucuronidase
   des-isopropyl-dihydro-fluvastatin-tetranor-glucuronide + H2O → des-isopropyl-dihydro-fluvastatin-tetranor + D-glucuronate  (cytosol)
   Genes: 765072.3.348_56.peg

85. Galantamine Glucuronide beta-glucuronidase
   Galantamine Glucuronide + H2O → D-glucuronate + Galantamine  (cytosol)
   Genes: 765072.3.348_56.peg

86. Gemfibrozil 1-O-Beta-Glucuronide beta-glucuronidase
   Gemfibrozil 1-O-Beta-Glucuronide + H2O → D-glucuronate + Gemfibrozil + H+  (cytosol)
   Genes: 765072.3.348_56.peg

87. M3 Glucuronide beta-glucuronidase
   M3 Glucuronide + H2O → D-glucuronate + Gemfibrozil M3 (Benzoic Acid Metabolite) + H+  (cytosol)
   Genes: 765072.3.348_56.peg

88. M2 Glucuronide beta-glucuronidase
   M2 Glucuronide + H2O → D-glucuronate + Gemfibrozil M2 (Benzyl Alcohol Metabolite) + H+  (cytosol)
   Genes: 765072.3.348_56.peg

89. M1 Glucuronide beta-glucuronidase
   M1 Glucuronide + H2O → D-glucuronate + Gemfibrozil M1 (4-Ring Hydroxylated Metabolite) + H+  (cytosol)
   Genes: 765072.3.348_56.peg

90. glucuronide-thiomethyl-acetaminophen conjugate beta-glucuronidase
   glucuronide-thiomethyl-acetaminophen conjugate + H2O → D-glucuronate + thiomethyl-conjugate-acetaminophen  (cytosol)
   Genes: 765072.3.348_56.peg

91. Hesperetin 3 7-Diglucuronide beta-glucuronidase
   H2O + Hesperetin 3,7-Diglucuronide → D-glucuronate + Hesperetin 7-O-Glucuronide (Aglycone Of Hesperidin)  (cytosol)
   Genes: 765072.3.348_56.peg

92. Hesperetin 7-O-Glucuronide (Aglycone Of Hesperidin) beta-glucuronidase
   H2O + Hesperetin 7-O-Glucuronide (Aglycone Of Hesperidin) → D-glucuronate + Hesperetin  (cytosol)
   Genes: 765072.3.348_56.peg

93. Hesperetin 3 7-Diglucuronide beta-glucuronidase
   H2O + Hesperetin 3,7-Diglucuronide → D-glucuronate + Hesperetin 3-O-Glucuronide (Aglycone Of Hesperidin)  (cytosol)
   Genes: 765072.3.348_56.peg

94. Hesperetin 3-O-Glucuronide (Aglycone Of Hesperidin) beta-glucuronidase
   H2O + Hesperetin 3-O-Glucuronide (Aglycone Of Hesperidin) → D-glucuronate + Hesperetin  (cytosol)
   Genes: 765072.3.348_56.peg

95. Hesperetin 3-O-Glucuronide 7-Sulfate beta-glucuronidase
   H2O + Hesperetin 3-O-Glucuronide 7-Sulfate → D-glucuronate + H+ + Hesperetin 7-O-Sulfate  (cytosol)
   Genes: 765072.3.348_56.peg

96. Hesperetin 7-O-Glucuronide 3-Sulfate beta-glucuronidase
   H2O + Hesperetin 7-O-Glucuronide 3-Sulfate → D-glucuronate + H+ + Hesperetin 3-O-Sulfate  (cytosol)
   Genes: 765072.3.348_56.peg

97. ibuprofen acyl glucuronide beta-glucuronidase
   H2O + ibuprofen acyl glucuronide → D-glucuronate + H+ + ibuprofen-S  (cytosol)
   Genes: 765072.3.348_56.peg

98. Indomethacin Glucuronide beta-glucuronidase
   H2O + Indomethacin Glucuronide → D-glucuronate + H+ + Indomethacin  (cytosol)
   Genes: 765072.3.348_56.peg

99. Indanyl Glucuronide M1 beta-glucuronidase
   H2O + Indanyl Glucuronide M1 → D-glucuronate + H+ + Indinavir  (cytosol)
   Genes: 765072.3.348_56.peg

100. Isosorbide 5-Mononitrate 2-Beta-D-Glucuronide beta-glucuronidase
   H2O + Isosorbide 5-Mononitrate 2-Beta-D-Glucuronide → D-glucuronate + Isosorbide 5-Mononitrate  (cytosol)
   Genes: 765072.3.348_56.peg

101. Ketoprofen Glucuronide beta-glucuronidase
   H2O + Ketoprofen Glucuronide → D-glucuronate + H+ + Ketoprofen (2-(3-Benzoylphenyl)Propionic Acid)  (cytosol)
   Genes: 765072.3.348_56.peg

102. Losartan-N1-glucuronide beta-glucuronidase
   H2O + Losartan-N1-glucuronide → D-glucuronate + H+ + Losartan  (cytosol)
   Genes: 765072.3.348_56.peg

103. Losartan-M4 (glucuronide derivative) beta-glucuronidase
   H2O + Losartan-M4 (glucuronide derivative) → D-glucuronate + H+ + Losartan-E3174/ losartan-M6  (cytosol)
   Genes: 765072.3.348_56.peg

104. Losartan-N2-glucuronide / Losartan-M7 beta-glucuronidase
   H2O + Losartan-N2-glucuronide / Losartan-M7 → D-glucuronate + H+ + Losartan  (cytosol)
   Genes: 765072.3.348_56.peg

105. Midazolam-glucuronide beta-glucuronidase
   H2O + Midazolam-Glucuronide → D-glucuronate + H+ + Midazolam  (cytosol)
   Genes: 765072.3.348_56.peg

106. Midazolam Glucuronide beta-glucuronidase
   H2O + Midazolam Glucuronide → D-glucuronate + Midazolam  (cytosol)
   Genes: 765072.3.348_56.peg

107. Misonidazole Glucuronide beta-glucuronidase
   H2O + Misonidazole Glucuronide → D-glucuronate + Misonidazole  (cytosol)
   Genes: 765072.3.348_56.peg

108. Morphine 3-Glucuronide beta-glucuronidase
   H2O + Morphine 3-Glucuronide → D-glucuronate + H+ + Morphine  (cytosol)
   Genes: 765072.3.348_56.peg

109. Morphine 6-Glucuronide beta-glucuronidase
   H2O + Morphine 6-Glucuronide → D-glucuronate + H+ + Morphine  (cytosol)
   Genes: 765072.3.348_56.peg

110. Metronidazole Beta-D-Glucuronide beta-glucuronidase
   H2O + Metronidazole Beta-D-Glucuronide → D-glucuronate + Metronidazole  (cytosol)
   Genes: 765072.3.348_56.peg

111. Nisoldipine (M5) Glucuronide beta-glucuronidase
   H2O + Nisoldipine (M5) Glucuronide → D-glucuronate + H+ + Nisoldipine (M5)  (cytosol)
   Genes: 765072.3.348_56.peg

112. Norverapamil Glucuronide beta-glucuronidase
   H2O + H+ + Norverapamil Glucuronide → D-glucuronate + Norverapamil  (cytosol)
   Genes: 765072.3.348_56.peg

113. N-Hydroxylated Phenacetin Glucuronide beta-glucuronidase
   N-Hydroxylated Phenacetin Glucuronide + H2O → N-Hydroxylated Phenacetin + D-glucuronate  (cytosol)
   Genes: 765072.3.348_56.peg

114. O-Desmethylepigalantamine Glucuronide beta-glucuronidase
   H2O + O-Desmethylepigalantamine Glucuronide → D-glucuronate + O-Desmethylepigalantamine  (cytosol)
   Genes: 765072.3.348_56.peg

115. O-Desmethylgalantamine Glucuronide beta-glucuronidase
   H2O + O-Desmethylgalantamine Glucuronide → D-glucuronate + O-Desmethylgalantamine  (cytosol)
   Genes: 765072.3.348_56.peg

116. Etravarine Monohydroxylated Glucuronide (M7) beta-glucuronidase
   H2O + Etravarine Monohydroxylated Glucuronide (M7) → D-glucuronate + H+ + Etravarine Monohydroxylated (M1, M2, M3)  (cytosol)
   Genes: 765072.3.348_56.peg

117. Phenobarbital O-Glucuronide beta-glucuronidase
   H2O + Phenobarbital O-Glucuronide → D-glucuronate + P-Hydroxyphenobarbital  (cytosol)
   Genes: 765072.3.348_56.peg

118. 3-(3-Hydroxyphenyl)Propionate Glucuronide beta-glucuronidase
   H2O + 3-(3-Hydroxyphenyl)Propionate Glucuronide → D-glucuronate + p-hydroxyphenylpropionic acid  (cytosol)
   Genes: 765072.3.348_56.peg

119. Phenacetin Glucuronide beta-glucuronidase
   H2O + Phenacetin Glucuronide → N-Hydroxylated Phenacetin + D-glucuronate  (cytosol)
   Genes: 765072.3.348_56.peg

120. Probenecid Acyl Beta-D-Glucuronide beta-glucuronidase
   H2O + Probenecid Acyl Beta-D-Glucuronide → D-glucuronate + H+ + Probenecid  (cytosol)
   Genes: 765072.3.348_56.peg

121. Prontosil Glucuronide beta-glucuronidase
   H2O + Prontosil Glucuronide → D-glucuronate + Prontosil  (cytosol)
   Genes: 765072.3.348_56.peg

122. Propranolol Glucuronide beta-glucuronidase
   H2O + Propranolol Glucuronide → D-glucuronate + Propranolol  (cytosol)
   Genes: 765072.3.348_56.peg

123. Paroxetine Mii Glucuronide beta-glucuronidase
   H2O + Paroxetine Mii Glucuronide → D-glucuronate + H+ + Paroxetine Mii  (cytosol)
   Genes: 765072.3.348_56.peg

124. Paroxetine Mi Glucuronide beta-glucuronidase
   H2O + Paroxetine Mi Glucuronide → D-glucuronate + H+ + Paroxetine Mi  (cytosol)
   Genes: 765072.3.348_56.peg

125. pitavastatin-glucuronide beta-glucuronidase
   2 H2O + pitavastatin-glucuronide → 2 D-glucuronate + 2 H+ + pitavastatin  (cytosol)
   Genes: 765072.3.348_56.peg

126. pravastatin glucuronide beta-glucuronidase
   H2O + pravastatin glucuronide → D-glucuronate + pravastatin  (cytosol)
   Genes: 765072.3.348_56.peg

127. Lactam N-Glucuronide Of R406 beta-glucuronidase
   H2O + Lactam N-Glucuronide Of R406 → D-glucuronate + H+ + R406  (cytosol)
   Genes: 765072.3.348_56.peg

128. Glucuronide R529 beta-glucuronidase
   H2O + Glucuronide R529 → D-glucuronate + H+ + R529  (cytosol)
   Genes: 765072.3.348_56.peg

129. Regorafenib-glucuronide beta-glucuronidase
   H2O + regorafenib-N-ß-glucuronide → D-glucuronate + H+ + Regorafenib  (cytosol)
   Genes: 765072.3.348_56.peg

130. Repaglinide Acyl-Beta-D-Glucuronide beta-glucuronidase
   H2O + Repaglinide Acyl-Beta-D-Glucuronide → D-glucuronate + H+ + Repaglinide  (cytosol)
   Genes: 765072.3.348_56.peg

131. SKF 104557 Carbamyl Glucuronide beta-glucuronidase
   H2O + SKF 104557 Carbamyl Glucuronide → CO2 + D-glucuronate + H+ + SKF 104557 (N-Despropyl Ropinirole)  (cytosol)
   Genes: 765072.3.348_56.peg

132. SKF 96990 Glucuronide beta-glucuronidase
   H2O + SKF 96990 Glucuronide → D-glucuronate + SKF 96990  (cytosol)
   Genes: 765072.3.348_56.peg

133. SKF 89124 Glucuronide beta-glucuronidase
   H2O + SKF 89124 Glucuronide → D-glucuronate + Hydroxy Ropinirole  (cytosol)
   Genes: 765072.3.348_56.peg

134. rosuvastatin-glucuronide beta-glucuronidase
   2 H2O + rosuvastatin-glucuronide → 2 D-glucuronate + 2 H+ + rosuvastatin  (cytosol)
   Genes: 765072.3.348_56.peg

135. R-6-Hydroxywarfarin Glucuronate beta-glucuronidase
   R-6-Hydroxywarfarin Glucuronate + H2O → R-6-Hydroxywarfarin + D-glucuronate + 2 H+  (cytosol)
   Genes: 765072.3.348_56.peg

136. R-7-Hydroxy Warfarin Glucuronate beta-glucuronidase
   R-7-Hydroxy Warfarin Glucuronate + H2O → R-7-Hydroxywarfarin + D-glucuronate + 2 H+  (cytosol)
   Genes: 765072.3.348_56.peg

137. R-8-Hydroxywarfarin Glucuronate beta-glucuronidase
   R-8-Hydroxywarfarin Glucuronate + H2O → R-8-Hydroxywarfarin + D-glucuronate + 2 H+  (cytosol)
   Genes: 765072.3.348_56.peg

138. SCH 488128 beta-glucuronidase
   H2O + SCH 488128 → Ezetimibe + D-glucuronate  (cytosol)
   Genes: 765072.3.348_56.peg

139. SCH 57871 Glucuronide beta-glucuronidase
   H2O + SCH 57871 Glucuronide → D-glucuronate + SCH 57871  (cytosol)
   Genes: 765072.3.348_56.peg

140. Nw 1689 Acyl Glucuronide beta-glucuronidase
   H2O + Nw 1689 Acyl Glucuronide → D-glucuronate + H+ + Nw 1689 (N-Dealkylated Safinamide)  (cytosol)
   Genes: 765072.3.348_56.peg

141. Sulfathiazole Glucuronide beta-glucuronidase
   H2O + Sulfathiazole Glucuronide → D-glucuronate + Sulfathiazole  (cytosol)
   Genes: 765072.3.348_56.peg

142. simvastatin-acyl-glucuronide beta-glucuronidase
   H2O + simvastatin-acyl-glucuronide → D-glucuronate + H+ + simvastatin dihydroxy acid form  (cytosol)
   Genes: 765072.3.348_56.peg

143. 2-Sulfamoylacetylphenol Glucuronide beta-glucuronidase
   H2O + 2-Sulfamoylacetylphenol Glucuronide → D-glucuronate + H+ + 2-Sulfamoylacetylphenol  (cytosol)
   Genes: 765072.3.348_56.peg

144. SN38 glucuronide beta-glucuronidase
   H2O + SN38 glucuronide → D-glucuronate + H+ + SN-38  (cytosol)
   Genes: 765072.3.348_56.peg

145. Sulfinpyrazone Glucuronide beta-glucuronidase
   H2O + Sulfinpyrazone Glucuronide → D-glucuronate + Sulfinpyrazone  (cytosol)
   Genes: 765072.3.348_56.peg

146. Sulfinpyrazone Sulfone Glucuronide beta-glucuronidase
   H2O + Sulfinpyrazone Sulfone Glucuronide → D-glucuronate + Sulfinpyrazone Sulfone  (cytosol)
   Genes: 765072.3.348_56.peg

147. Sitagliptin M3 (Ether Glucuronide Conjugate Of A Hydroxylated Derivative) beta-glucuronidase
   H2O + Sitagliptin M3 (Ether Glucuronide Conjugate Of A Hydroxylated Derivative) → D-glucuronate + Sitagliptin  (cytosol)
   Genes: 765072.3.348_56.peg

148. Sitagliptin M4 (N-Carbomyl Glucuronide Conjugate) beta-glucuronidase
   H2O + H+ + Sitagliptin M4 (N-Carbomyl Glucuronide Conjugate) → CO2 + D-glucuronate + Sitagliptin  (cytosol)
   Genes: 765072.3.348_56.peg

149. S-4-Hydroxywarfarin Glucuronate beta-glucuronidase
   S-4-Hydroxywarfarin Glucuronate + H2O → S-4-Hydroxywarfarin + D-glucuronate + 2 H+  (cytosol)
   Genes: 765072.3.348_56.peg

150. S-6-Hydroxywarfarin Glucuronate beta-glucuronidase
   S-6-Hydroxywarfarin Glucuronate + H2O → S-6-Hydroxywarfarin + D-glucuronate + 2 H+  (cytosol)
   Genes: 765072.3.348_56.peg

151. N-(2-Methyl-3-Chlorophenyl)-Anthranilic Acid beta-glucuronidase
   H2O + N-(2-Methyl-3-Chlorophenyl)-Anthranilic Acid → D-glucuronate + H+ + Tolfenamic Acid  (cytosol)
   Genes: 765072.3.348_56.peg

152. Troglitazone Glucuronide beta-glucuronidase
   H2O + Troglitazone Glucuronide → D-glucuronate + Troglitazone  (cytosol)
   Genes: 765072.3.348_56.peg

153. N-(2-Hydroxymethyl-3-Chlorophenyl)-Anthranilic Acid beta-glucuronidase
   H2O + N-(2-Hydroxymethyl-3-Chlorophenyl)-Anthranilic Acid → D-glucuronate + H+ + Tolfenamic Acid 2  (cytosol)
   Genes: 765072.3.348_56.peg

154. N-(2-Hydroxymethyl-3-Chloro-4-Hydroxyphenyl)-Anthranilic Acid beta-glucuronidase
   H2O + N-(2-Hydroxymethyl-3-Chloro-4-Hydroxyphenyl)-Anthranilic Acid → D-glucuronate + H+ + Tolfenamic Acid 2A  (cytosol)
   Genes: 765072.3.348_56.peg

155. N-(2-Formyl-3-Chlorophenyl) Anthranilic Acid beta-glucuronidase
   H2O + N-(2-Formyl-3-Chlorophenyl) Anthranilic Acid → D-glucuronate + H+ + Tolfenamic Acid 3  (cytosol)
   Genes: 765072.3.348_56.peg

156. Tolfenamic Acid M4A beta-glucuronidase
   H2O + Tolfenamic Acid M4A → D-glucuronate + H+ + Tolfenamic Acid 1A  (cytosol)
   Genes: 765072.3.348_56.peg

157. N-(2-Methyl-3- Chloro-4-Hydroxyphenyl)-Anthranilic Acid beta-glucuronidase
   H2O + N-(2-Methyl-3- Chloro-4-Hydroxyphenyl)-Anthranilic Acid → D-glucuronate + H+ + Tolfenamic Acid 1A  (cytosol)
   Genes: 765072.3.348_56.peg

158. Tolfenamic Acid M5A beta-glucuronidase
   H2O + Tolfenamic Acid M5A → D-glucuronate + Tolfenamic Acid 1B  (cytosol)
   Genes: 765072.3.348_56.peg

159. Tolfenamic Acid M5B beta-glucuronidase
   H2O + Tolfenamic Acid M5B → D-glucuronate + N-(2-Methyl-3-Chloro-5-Hydroxyphenyl)-Anthranilic Acid  (cytosol)
   Genes: 765072.3.348_56.peg

160. N-(2-Methyl-3-Chloro-5-Hydroxyphenyl)-Anthranilic Acid beta-glucuronidase
   H2O + N-(2-Methyl-3-Chloro-5-Hydroxyphenyl)-Anthranilic Acid → D-glucuronate + H+ + Tolfenamic Acid 1B  (cytosol)
   Genes: 765072.3.348_56.peg

161. N-(2-Carboxy-3-Chlorophenyl)-Anthranilic Acid beta-glucuronidase
   H2O + N-(2-Carboxy-3-Chlorophenyl)-Anthranilic Acid → D-glucuronate + H+ + Tolfenamic Acid 4  (cytosol)
   Genes: 765072.3.348_56.peg

162. N-(2-Methyl-3-Chloro-4-Metoxyphenyl)-Anthranilic Acid beta-glucuronidase
   H2O + N-(2-Methyl-3-Chloro-4-Metoxyphenyl)-Anthranilic Acid → D-glucuronate + H+ + Tolfenamic Acid 1X  (cytosol)
   Genes: 765072.3.348_56.peg

163. Telmisartan Glucuronide beta-glucuronidase
   H2O + Telmisartan Glucuronide → D-glucuronate + H+ + Telmisartan  (cytosol)
   Genes: 765072.3.348_56.peg

164. Tolcapone N-Acetyl Amino Glucuronide beta-glucuronidase
   H2O + Tolcapone N-Acetyl Amino Glucuronide → D-glucuronate + Tolcapone N-Acetyl Amino Metabolite  (cytosol)
   Genes: 765072.3.348_56.peg

165. Tolcapone Amine Glucuronide beta-glucuronidase
   H2O + Tolcapone Amine Glucuronide → D-glucuronate + Tolcapone Amine Derivative  (cytosol)
   Genes: 765072.3.348_56.peg

166. Tolcapone 3-Beta-D-Glucuronide beta-glucuronidase
   H2O + Tolcapone 3-Beta-D-Glucuronide → D-glucuronate + Tolcapone  (cytosol)
   Genes: 765072.3.348_56.peg

167. Tempol 1-O-Glucuronide And 4-O-Glucoside beta-glucuronidase
   H2O + Tempol 1-O-Glucuronide And 4-O-Glucoside → D-glucuronate + H+ + Tempol 4-O-Glucoside  (cytosol)
   Genes: 765072.3.348_56.peg

168. Tempol 4-O-Glucuronide beta-glucuronidase
   H2O + Tempol 4-O-Glucuronide → D-glucuronate + H+ + Tempol Hydroxylamine  (cytosol)
   Genes: 765072.3.348_56.peg

169. thiomethyl-sulphoxide-acetaminophen-glucuronide beta-glucuronidase
   H2O + thiomethyl-sulphoxide-acetaminophen-glucuronide → D-glucuronate + thiomethyl-sulphoxide-conjugate-acetaminophen  (cytosol)
   Genes: 765072.3.348_56.peg

170. Eltrombopag M3 (Glucuronide Conjugate) beta-glucuronidase
   2 S-Adenosyl-L-homocysteine + Eltrombopag M3 (Glucuronide Conjugate) + 4 H+ + 2 NADH → 2 S-Adenosyl-L-methionine + D-glucuronate + 2 NAD+ + Sb-611855 (Intermediate Of M3)  (cytosol)
   Genes: 765072.3.348_56.peg

171. glucuronide-conjugate of 3-methoxy-acetaminophen beta-glucuronidase
   S-Adenosyl-L-methionine + glucuronide-conjugate of 3-methoxy-acetaminophen + H2O → 3-methoxy-acetaminophen + S-Adenosyl-L-homocysteine + D-glucuronate + H+  (cytosol)
   Genes: 765072.3.348_56.peg